Alternate Carbon and Nitrogen source, Dipeptide Metabolism in an organism or community that the file does not name
Subsystem of SRR9219862.asm1 (Gibbons-Lab/2021_microbiome_course_data), a genome-scale metabolic model of an organism or community that the file does not name. It holds 14 reactions and 2 genes.
The model file names no subsystems; reactions are grouped by the subsystem or pathway that their identifiers have in BiGG, VMH, KEGG or MetaCyc, so a group may be only a fragment of its pathway.

reaction | equation | compartment | EC | gene rule | PMID
1 Pyrroline 2 carboxylate cyclation | 5-Amino-2-oxopentanoate <=> 1-Pyrroline-2-carboxylate + H2O + H+ | cytosol | - | none (spontaneous) | -
Aminopeptidase  Ala His | L alaninylhistidine + H2O => L-Alanine + L-Histidine | cytosol | - | k141_1046_1 or k141_588_8 | -
Aminopeptidase  Ala Leu | L alaninylleucine + H2O => L-Alanine + L-Leucine | cytosol | - | k141_1046_1 or k141_588_8 | -
Hydrolysis of Leucylleucine in the small intestine for cellular uptake | H2O + Leucylleucine <=> 2 L-Leucine | cytosol | 3.4.13 | k141_1046_1 or k141_588_8 | -
Aminopeptidase  Ala Thr | L alaninylthreonine + H2O => L-Alanine + L-Threonine | cytosol | - | k141_1046_1 or k141_588_8 | -
Aminopeptidase  Ala Trp | L alaninyltryptophan + H2O => L-Alanine + L-Tryptophan | cytosol | - | k141_1046_1 or k141_588_8 | -
Aminopeptidase  Gly Gln | L glycinylglutamine + H2O => L-Glutamine + Glycine | cytosol | - | k141_1046_1 or k141_588_8 | -
Aminopeptidase  Gly Glu | L glycinylglutamate + H2O => L-Glutamate + Glycine | cytosol | - | k141_1046_1 or k141_588_8 | -
Aminopeptidase  Gly Met | L Glycinylmethionine + H2O => Glycine + L-Methionine | cytosol | - | k141_1046_1 or k141_588_8 | -
Aminopeptidase  Gly Ser | L glycinylserine + H2O => Glycine + L-Serine | cytosol | - | k141_1046_1 or k141_588_8 | -
Aminopeptidase  His Gly | H2O + L histidinylglycine => Glycine + L-Histidine | cytosol | - | k141_1046_1 or k141_588_8 | -
Aminopeptidase  His His | H2O + L histidinylhistidine => 2 L-Histidine | cytosol | - | k141_1046_1 or k141_588_8 | -
Hydrolysis of glycylycine for uptake | Glycylglycine + H2O => 2 Glycine | cytosol | - | k141_1046_1 or k141_588_8 | -
Hydrolysis of glycylphenylalanine | Glycylphenylalanine + H2O => Glycine + L-Phenylalanine | cytosol | 3.4.11.2 | k141_1046_1 or k141_588_8 | -

Genes: k141_1046_1, k141_588_8